Cardiolipin Biosynthesis CL(13:0/15:0/16:0/22:0) (SMP0225901)

Organism: Homo sapiens
Category: Metabolite Pathway / Metabolic

Summary
Cardiolipin (CL) is an important component of the inner mitochondrial membrane where it constitutes about 20% of the total lipid composition. It is essential for the optimal function of numerous enzymes that are involved in mitochondrial energy metabolism (Wikipedia). Cardiolipin biosynthesis occurs mainly in the mitochondria, but there also exists an alternative synthesis route for CDP-diacylglycerol that takes place in the endoplasmic reticulum. This second route may supplement this pathway. All membrane-localized enzymes are coloured dark green in the image. First, dihydroxyacetone phosphate (or glycerone phosphate) from glycolysis is used by the cytosolic enzyme glycerol-3-phosphate dehydrogenase [NAD(+)] to synthesize sn-glycerol 3-phosphate. Second, the mitochondrial outer membrane enzyme glycerol-3-phosphate acyltransferase esterifies an acyl-group to the sn-1 position of sn-glycerol 3-phosphate to form 1-acyl-sn-glycerol 3-phosphate (lysophosphatidic acid or LPA). Third, the enzyme 1-acyl-sn-glycerol-3-phosphate acyltransferase converts LPA into phosphatidic acid (PA or 1,2-diacyl-sn-glycerol 3-phosphate) by esterifying an acyl-group to the sn-2 position of the glycerol backbone. PA is then transferred to the inner mitochondrial membrane to continue cardiolipin synthesis. Fourth, magnesium-dependent phosphatidate cytidylyltransferase catalyzes the conversion of PA into CDP-diacylglycerol. Fifth, CDP-diacylglycerol--glycerol-3-phosphate 3-phosphatidyltransferase synthesizes phosphatidylglycerophosphate (PGP). Sixth, phosphatidylglycerophosphatase and protein-tyrosine phosphatase dephosphorylates PGP to form phosphatidylglycerol (PG). Last, cardiolipin synthase catalyzes the synthesis of cardiolipin by transferring a phosphatidyl group from a second CDP-diacylglycerol to PG. It requires a divalent metal cation cofactor.

Reactions among these elements
1. Dihydroxyacetone phosphate + NADH => Glycerol 3-phosphate + NAD; enzyme: Glycerol-3-phosphate dehydrogenase [NAD(+)], cytoplasmic (GPD1)

Proteins
Glycerol-3-phosphate dehydrogenase [NAD(+)], cytoplasmic (GPD1, P21695); 1-Acyl-sn-glycerol-3-phosphate acyltransferase epsilon (AGPAT5, Q9NUQ2); Phosphatidate cytidylyltransferase 2 (CDS2, O95674); CDP-diacylglycerol--glycerol-3-phosphate 3-phosphatidyltransferase, mitochondrial (PGS1, Q32NB8); Phosphatidylglycerophosphatase and protein-tyrosine phosphatase 1 (PTPMT1, Q8WUK0); Cardiolipin synthase (CRLS1, Q9UJA2); Glycerol-3-phosphate acyltransferase

Genes in the diagram
GPAM

Metabolites
CDP-DG(16:0/22:0); Coenzyme A; Cytidine monophosphate; Cytidine triphosphate; Dihydroxyacetone phosphate; Glycerol 3-phosphate; Hydrogen Ion; NAD; NADH; Pentadecanoyl-CoA; PG(16:0/16:0); Phosphate; Pyrophosphate; Tridecanoyl-CoA; Water

References
PMID 16678169, PMID 21173190, PMID 22409430, PMID 16460752, PMID 24549054, PMID 7772607, PMID 14702039, PMID 17974005